Biosynthesis of secondary metabolites - Ligilactobacillus ruminis (part 2 of 2)
KEGG pathway lrm01110
Organism: Ligilactobacillus ruminis (Prokaryotes > Bacteria > Bacilli > Ligilactobacillus)
Derived from the reference map by orthology, which does not show that the pathway is active here.

[Further reactions]
  L-Glutamate <=> 2-Oxoglutarate. 2 L-Glutamate + NADP+ <=> L-Glutamine + 2-Oxoglutarate + NADPH + H+ (R00114, EC 1.4.1.13). Catalysed by glutamate synthase (NADPH) large chain: gltA (LRC_04200); glutamate synthase (NADPH) small chain: gltD (LRC_04210).
  L-Glutamate <=> L-Glutamyl 5-phosphate. ATP + L-Glutamate <=> ADP + L-Glutamyl 5-phosphate (R00239, EC 2.7.2.11). Catalysed by glutamate 5-kinase: proB (LRC_01990).
  L-Glutamate <=> N-Acetyl-L-glutamate. Acetyl-CoA + L-Glutamate <=> CoA + N-Acetyl-L-glutamate (R00259, EC 2.3.1.1). Catalysed by glutamate N-acetyltransferase / amino-acid N-acetyltransferase: LRC_17900.
  N-Acetyl-L-glutamate <=> N-Acetyl-L-glutamate 5-phosphate. ATP + N-Acetyl-L-glutamate <=> ADP + N-Acetyl-L-glutamate 5-phosphate (R02649, EC 2.7.2.8). Catalysed by acetylglutamate kinase: LRC_17890.
  3-Phospho-D-glycerate <=> 3-Phospho-D-glyceroyl phosphate. ATP + 3-Phospho-D-glycerate <=> ADP + 3-Phospho-D-glyceroyl phosphate (R01512, EC 2.7.2.3). Catalysed by phosphoglycerate kinase: pgk (LRC_06420).
  3-Phospho-D-glycerate <=> 3-Phosphonooxypyruvate. 3-Phospho-D-glycerate + NAD+ <=> 3-Phosphonooxypyruvate + NADH + H+ (R01513, EC 1.1.1.95). Catalysed by D-3-phosphoglycerate dehydrogenase / 2-oxoglutarate reductase: LRC_18640.
  L-Serine <=> Pyruvate. L-Serine <=> Pyruvate + Ammonia (R00220, EC 4.3.1.17). Catalysed by L-serine dehydratase: sdhB (LRC_06300), sdhA (LRC_06310).
  O-Phospho-L-serine <=> 3-Phosphonooxypyruvate. O-Phospho-L-serine + 2-Oxoglutarate <=> 3-Phosphonooxypyruvate + L-Glutamate (R04173, EC 2.6.1.52). Catalysed by phosphoserine aminotransferase: LRC_18650.
  L-Cystathionine <=> L-Homocysteine. L-Cystathionine + H2O <=> L-Homocysteine + Ammonia + Pyruvate (R01286, EC 4.4.1.13). Catalysed by cysteine-S-conjugate beta-lyase: LRC_17430.
  2-Oxo-5-methylthiopentanoic acid <=> Homomethionine. 2-Oxo-5-methylthiopentanoic acid + L-Amino acid <=> Homomethionine + 2-Oxo acid (R08622, EC 2.6.1.-). Catalysed by branched-chain amino acid aminotransferase: LRC_00590, LRC_00930.
  D-Glycerate <=> 2-Phospho-D-glycerate. D-Glycerate + ATP <=> 2-Phospho-D-glycerate + ADP (R08572, EC 2.7.1.165). Catalysed by glycerate 2-kinase: glxK (LRC_04530).
  2-Phospho-D-glycerate <=> Phosphoenolpyruvate. 2-Phospho-D-glycerate <=> Phosphoenolpyruvate + H2O (R00658, EC 4.2.1.11). Catalysed by enolase 1/2/3: eno (LRC_06440).
  2-Phospho-D-glycerate <=> 3-Phospho-D-glycerate (R01518, EC 5.4.2.11). Catalysed by 2,3-bisphosphoglycerate-dependent phosphoglycerate mutase: pgm (LRC_03920), LRC_17420.
  Ammonia <=> L-Glutamine. L-Glutamine + H2O <=> L-Glutamate + Ammonia (R00256, EC 3.5.1.2, 6.3.5.5). Catalysed by carbamoyl-phosphate synthase large subunit: LRC_09260; carbamoyl-phosphate synthase small subunit: LRC_09250; phosphoribosylformylglycinamidine synthase subunit PurQ / glutaminase: purQ (LRC_11320).
  L-Proline <=> (S)-1-Pyrroline-5-carboxylate. L-Proline + NAD+ <=> (S)-1-Pyrroline-5-carboxylate + NADH + H+ (R01248, EC 1.5.1.2). Catalysed by pyrroline-5-carboxylate reductase: pro (LRC_03770).
  L-Proline <=> (S)-1-Pyrroline-5-carboxylate. L-Proline + NADP+ <=> (S)-1-Pyrroline-5-carboxylate + NADPH + H+ (R01251, EC 1.5.1.2). Catalysed by pyrroline-5-carboxylate reductase: pro.
  CDP-diacylglycerol <=> Phosphatidylserine. CDP-diacylglycerol + L-Serine <=> CMP + Phosphatidylserine (R01800, EC 2.7.8.8). Catalysed by CDP-diacylglycerol---serine O-phosphatidyltransferase: LRC_08000.
  Phosphatidate <=> CDP-diacylglycerol. CTP + Phosphatidate <=> Diphosphate + CDP-diacylglycerol (R01799, EC 2.7.7.41). Catalysed by phosphatidate cytidylyltransferase: LRC_08610.
  Phosphatidate <=> 1-Acyl-sn-glycerol 3-phosphate. Phosphatidate + CoA <=> 1-Acyl-sn-glycerol 3-phosphate + Acyl-CoA (R02241, EC 2.3.1.51). Catalysed by 1-acyl-sn-glycerol-3-phosphate acyltransferase: LRC_08450.
  1,2-Diacyl-sn-glycerol <=> Phosphatidate. ATP + 1,2-Diacyl-sn-glycerol <=> ADP + Phosphatidate (R02240, EC 2.7.1.107). Catalysed by diacylglycerol kinase (ATP): LRC_05080.
  L-Glutamate 5-semialdehyde <=> L-Glutamyl 5-phosphate. L-Glutamate 5-semialdehyde + Orthophosphate + NADP+ <=> L-Glutamyl 5-phosphate + NADPH + H+ (R03313, EC 1.2.1.41). Catalysed by glutamate-5-semialdehyde dehydrogenase: proA (LRC_02000).
  N-Acetyl-L-glutamate 5-semialdehyde <=> N-Acetyl-L-glutamate 5-phosphate. N-Acetyl-L-glutamate 5-semialdehyde + Orthophosphate + NADP+ <=> N-Acetyl-L-glutamate 5-phosphate + NADPH + H+ (R03443, EC 1.2.1.38). Catalysed by N-acetyl-gamma-glutamyl-phosphate reductase: LRC_17910.
  sn-Glycerol 3-phosphate <=> Glycerone phosphate. sn-Glycerol 3-phosphate + NAD+ <=> Glycerone phosphate + NADH + H+ (R00842, EC 1.1.1.94). Catalysed by glycerol-3-phosphate dehydrogenase (NAD(P)+): gpsA (LRC_06880).
  sn-Glycerol 3-phosphate <=> Glycerone phosphate. sn-Glycerol 3-phosphate + NADP+ <=> Glycerone phosphate + NADPH + H+ (R00844, EC 1.1.1.94). Catalysed by glycerol-3-phosphate dehydrogenase (NAD(P)+): gpsA.
  sn-Glycerol 3-phosphate <=> 1-Acyl-sn-glycerol 3-phosphate. Acyl phosphate + sn-Glycerol 3-phosphate <=> 1-Acyl-sn-glycerol 3-phosphate + Orthophosphate (R12241, EC 2.3.1.275). Catalysed by acyl phosphate:glycerol-3-phosphate acyltransferase: LRC_09560.
  D-Ribulose 5-phosphate <=> D-Xylulose 5-phosphate (R01529, EC 5.1.3.1). Catalysed by ribulose-phosphate 3-epimerase: rpe (LRC_12150).
  D-Fructose 6-phosphate <=> D-Fructose 1,6-bisphosphate. ATP + D-Fructose 6-phosphate <=> ADP + D-Fructose 1,6-bisphosphate (R00756, EC 2.7.1.11). Catalysed by 6-phosphofructokinase 1: pfk (LRC_08160).
  D-Fructose 1,6-bisphosphate <=> Glycerone phosphate + D-Glyceraldehyde 3-phosphate (R01068, EC 4.1.2.13). Catalysed by fructose-bisphosphate aldolase, class II: fba (LRC_15160).
  D-Glyceraldehyde 3-phosphate <=> Glycerone phosphate (R01015, EC 5.3.1.1). Catalysed by triosephosphate isomerase (TIM): tpiA (LRC_06430).
  D-Glyceraldehyde 3-phosphate <=> 3-Phospho-D-glyceroyl phosphate. D-Glyceraldehyde 3-phosphate + Orthophosphate + NAD+ <=> 3-Phospho-D-glyceroyl phosphate + NADH + H+ (R01061, EC 1.2.1.12). Catalysed by glyceraldehyde 3-phosphate dehydrogenase (phosphorylating): gapA (LRC_06410).
  D-Glyceraldehyde 3-phosphate + D-Fructose 6-phosphate <=> D-Erythrose 4-phosphate + D-Xylulose 5-phosphate. D-Fructose 6-phosphate + D-Glyceraldehyde 3-phosphate <=> D-Erythrose 4-phosphate + D-Xylulose 5-phosphate (R01067, EC 2.2.1.1). Catalysed by transketolase: tktA (LRC_04900).
  D-Glyceraldehyde 3-phosphate + Sedoheptulose 7-phosphate <=> D-Xylulose 5-phosphate + D-Ribose 5-phosphate. Sedoheptulose 7-phosphate + D-Glyceraldehyde 3-phosphate <=> D-Ribose 5-phosphate + D-Xylulose 5-phosphate (R01641, EC 2.2.1.1). Catalysed by transketolase: tktA.
  D-Ribose 5-phosphate <=> 5-Phospho-alpha-D-ribose 1-diphosphate. ATP + D-Ribose 5-phosphate <=> AMP + 5-Phospho-alpha-D-ribose 1-diphosphate (R01049, EC 2.7.6.1). Catalysed by ribose-phosphate pyrophosphokinase: ribP (LRC_04590), LRC_16610.
  D-Ribose 5-phosphate <=> D-Ribulose 5-phosphate (R01056, EC 5.3.1.6). Catalysed by ribose 5-phosphate isomerase A: rpiA (LRC_03940), LRC_16560.
  L-2-Aminoadipate <=> 2-Oxoadipate. L-2-Aminoadipate + 2-Oxoglutarate <=> 2-Oxoadipate + L-Glutamate (R01939, EC 2.6.1.39). Catalysed by 2-aminoadipate transaminase: LRC_16620.
  Indole <=> L-Tryptophan. L-Serine + Indole <=> L-Tryptophan + H2O (R00674, EC 4.2.1.20). Catalysed by tryptophan synthase alpha chain: LRC_07960; tryptophan synthase beta chain: LRC_07950.
  2,3,4,5-Tetrahydrodipicolinate <=> N-Acetyl-L-2-amino-6-oxopimelate. 2,3,4,5-Tetrahydrodipicolinate + Acetyl-CoA + H2O <=> N-Acetyl-L-2-amino-6-oxopimelate + CoA (R04364, EC 2.3.1.89). Catalysed by tetrahydrodipicolinate N-acetyltransferase: LRC_14820.
  Prephenate <=> 3-(4-Hydroxyphenyl)pyruvate. Prephenate + NAD+ <=> 3-(4-Hydroxyphenyl)pyruvate + CO2 + NADH + H+ (R01728, EC 1.3.1.12). Catalysed by prephenate dehydrogenase: LRC_18950.
  Isocitrate <=> Oxalosuccinate. Isocitrate + NADP+ <=> Oxalosuccinate + NADPH + H+ (R01899, EC 1.1.1.42). Catalysed by isocitrate dehydrogenase: LRC_05960.
  Oxalosuccinate <=> 2-Oxoglutarate. Oxalosuccinate <=> 2-Oxoglutarate + CO2 (R00268, EC 1.1.1.42). Catalysed by isocitrate dehydrogenase: LRC_05960.
  D-Glucose 1-phosphate <=> alpha-D-Glucose 6-phosphate (R00959, EC 5.4.2.2). Catalysed by phosphoglucomutase: LRC_06250.
  alpha-D-Glucose 6-phosphate <=> beta-D-Glucose 6-phosphate (R02739, EC 5.3.1.9). Catalysed by glucose-6-phosphate isomerase: pgi (LRC_14880).
  beta-D-Glucose 6-phosphate <=> D-Glucono-1,5-lactone 6-phosphate. beta-D-Glucose 6-phosphate + NADP+ <=> D-Glucono-1,5-lactone 6-phosphate + NADPH + H+ (R02736, EC 1.1.1.363, 1.1.1.49). Catalysed by glucose-6-phosphate 1-dehydrogenase: zwf (LRC_14040).
  D-Glucono-1,5-lactone 6-phosphate <=> 6-Phospho-D-gluconate. D-Glucono-1,5-lactone 6-phosphate + H2O <=> 6-Phospho-D-gluconate (R02035, EC 3.1.1.31). Catalysed by 6-phosphogluconolactonase: pgl (LRC_07740).
  6-Phospho-D-gluconate <=> D-Ribulose 5-phosphate. 6-Phospho-D-gluconate + NADP+ <=> D-Ribulose 5-phosphate + CO2 + NADPH + H+ (R01528, EC 1.1.1.44). Catalysed by 6-phosphogluconate dehydrogenase: 6pgd (LRC_12450).
  6-Phospho-D-gluconate <=> D-Ribulose 5-phosphate. 6-Phospho-D-gluconate + NAD+ <=> D-Ribulose 5-phosphate + CO2 + NADH + H+ (R10221, EC 1.1.1.343). Catalysed by 6-phosphogluconate dehydrogenase: 6pgd.
  beta-D-Glucose 6-phosphate <=> D-Glucono-1,5-lactone 6-phosphate. beta-D-Glucose 6-phosphate + NAD+ <=> D-Glucono-1,5-lactone 6-phosphate + NADH + H+ (R10907, EC 1.1.1.363). Catalysed by glucose-6-phosphate 1-dehydrogenase: zwf.
  alpha-D-Glucose 6-phosphate <=> beta-D-Fructose 6-phosphate (R02740, EC 5.3.1.9). Catalysed by glucose-6-phosphate isomerase: pgi.
  alpha-D-Glucose 6-phosphate <=> D-Fructose 6-phosphate (R13199, EC 5.3.1.9). Catalysed by glucose-6-phosphate isomerase: pgi.
  D-Glucose 1-phosphate <=> D-Glucose 6-phosphate (R08639, EC 5.4.2.2). Catalysed by phosphoglucomutase: LRC_06250.
  D-Glucose 6-phosphate <=> D-Glucose. ATP + D-Glucose <=> ADP + D-Glucose 6-phosphate (R00299, EC 2.7.1.2). Catalysed by glucokinase: glcA (LRC_12350).
  D-Glucose 6-phosphate <=> D-Fructose 6-phosphate (R00771, EC 5.3.1.9). Catalysed by glucose-6-phosphate isomerase: pgi.
  1D-myo-Inositol 3-phosphate <=> myo-Inositol. 1D-myo-Inositol 3-phosphate + H2O <=> myo-Inositol + Orthophosphate (R01187, EC 3.1.3.25). Catalysed by myo-inositol-1(or 4)-monophosphatase: suhB (LRC_12680).
  Starch <=> Maltose + Dextrin. Starch <=> Dextrin + Maltose (R02112, EC 3.2.1.133). Catalysed by cyclomaltodextrinase / maltogenic alpha-amylase / neopullulanase: amyA (LRC_15250), LRC_18700, LRC_18750.
  Maltodextrin <=> Maltose. Maltodextrin + H2O <=> Maltose (R11262, EC 3.2.1.133). Catalysed by cyclomaltodextrinase / maltogenic alpha-amylase / neopullulanase: amyA, LRC_18700, LRC_18750.
  L-Homoserine <=> O-Succinyl-L-homoserine. Succinyl-CoA + L-Homoserine <=> CoA + O-Succinyl-L-homoserine (R01777, EC 2.3.1.46). Catalysed by homoserine O-succinyltransferase/O-acetyltransferase: metA (LRC_05560).
  Aminofructose 6-phosphate <=> Iminoerythrose 4-phosphate. Aminofructose 6-phosphate + D-Ribose 5-phosphate <=> Iminoerythrose 4-phosphate + Sedoheptulose 7-phosphate (R06590, EC 2.2.1.1). Catalysed by transketolase: tktA.
  AMP <=> ADP. ATP + AMP <=> 2 ADP (R00127, EC 2.7.4.3). Catalysed by adenylate kinase: adk (LRC_02970).
  IMP <=> 1-(5'-Phosphoribosyl)-5-formamido-4-imidazolecarboxamide. IMP + H2O <=> 1-(5'-Phosphoribosyl)-5-formamido-4-imidazolecarboxamide (R01127, EC 3.5.4.10). Catalysed by phosphoribosylaminoimidazolecarboxamide formyltransferase / IMP cyclohydrolase: purH (LRC_11270).
  IMP <=> Xanthosine 5'-phosphate. IMP + NAD+ + H2O <=> Xanthosine 5'-phosphate + NADH + H+ (R01130, EC 1.1.1.205). Catalysed by IMP dehydrogenase: LRC_16360.
  Xanthosine 5'-phosphate <=> Xanthine. Xanthosine 5'-phosphate + Diphosphate <=> Xanthine + 5-Phospho-alpha-D-ribose 1-diphosphate (R02142, EC 2.4.2.22, 2.4.2.8). Catalysed by hypoxanthine phosphoribosyltransferase: hpt (LRC_03550); xanthine phosphoribosyltransferase: gpt (LRC_04980).
  L-Asparagine <=> L-Aspartate. L-Asparagine + H2O <=> L-Aspartate + Ammonia (R00485, EC 3.5.1.1). Catalysed by L-asparaginase: ans (LRC_03740).
  L-Asparagine <=> L-Aspartate. ATP + L-Aspartate + L-Glutamine + H2O <=> AMP + Diphosphate + L-Asparagine + L-Glutamate (R00578, EC 6.3.5.4). Catalysed by asparagine synthase (glutamine-hydrolysing): asnB (LRC_13040), asnB (LRC_14570).
  (S)-Lactate <=> Pyruvate. (S)-Lactate + NAD+ <=> Pyruvate + NADH + H+ (R00703, EC 1.1.1.27). Catalysed by L-lactate dehydrogenase: hicD (LRC_03190), ldh (LRC_03460).
  Ethanol <=> Acetaldehyde. Ethanol + NAD+ <=> Acetaldehyde + NADH + H+ (R00754, EC 1.1.1.1). Catalysed by acetaldehyde dehydrogenase / alcohol dehydrogenase: LRC_16710, LRC_17730.
  5-Phosphoribosylamine <=> 5-Phospho-alpha-D-ribose 1-diphosphate. 5-Phosphoribosylamine + Diphosphate + L-Glutamate <=> L-Glutamine + 5-Phospho-alpha-D-ribose 1-diphosphate + H2O (R01072, EC 2.4.2.14). Catalysed by amidophosphoribosyltransferase: purF (LRC_11300).
  L-Leucine <=> 4-Methyl-2-oxopentanoate. L-Leucine + 2-Oxoglutarate <=> 4-Methyl-2-oxopentanoate + L-Glutamate (R01090, EC 2.6.1.42). Catalysed by branched-chain amino acid aminotransferase: LRC_00590, LRC_00930.
  alpha-D-Glucose <=> beta-D-Glucose (R01602, EC 5.1.3.3). Catalysed by aldose 1-epimerase: galM (LRC_17460).
  beta-D-Glucose <=> beta-D-Glucose 6-phosphate. ATP + beta-D-Glucose <=> ADP + beta-D-Glucose 6-phosphate (R01600, EC 2.7.1.2). Catalysed by glucokinase: glcA.
  Apo-[acyl-carrier protein] <=> Acyl-carrier protein. CoA + Apo-[acyl-carrier protein] <=> Adenosine 3',5'-bisphosphate + Acyl-carrier protein (R01625, EC 2.7.8.7). Catalysed by holo-[acyl-carrier protein] synthase: LRC_03370.
  alpha-D-Glucose <=> alpha-D-Glucose 6-phosphate. ATP + alpha-D-Glucose <=> ADP + alpha-D-Glucose 6-phosphate (R01786, EC 2.7.1.2). Catalysed by glucokinase: glcA.
  N-Acetylornithine <=> N-Acetyl-L-glutamate 5-semialdehyde. N-Acetylornithine + 2-Oxoglutarate <=> N-Acetyl-L-glutamate 5-semialdehyde + L-Glutamate (R02283, EC 2.6.1.11). Catalysed by acetylornithine/N-succinyldiaminopimelate aminotransferase: LRC_17880.
  N6-Acetyl-LL-2,6-diaminoheptanedioate <=> LL-2,6-Diaminoheptanedioate. N6-Acetyl-LL-2,6-diaminoheptanedioate + H2O <=> Acetate + LL-2,6-Diaminoheptanedioate (R02733, EC 3.5.1.47). Catalysed by N-acetyldiaminopimelate deacetylase: LRC_14810.
  5-Phosphoribosylamine <=> 5'-Phosphoribosylglycinamide. ATP + 5-Phosphoribosylamine + Glycine <=> ADP + Orthophosphate + 5'-Phosphoribosylglycinamide (R04144, EC 6.3.4.13). Catalysed by phosphoribosylamine---glycine ligase: purD (LRC_11260).
  5'-Phosphoribosylglycinamide <=> 5'-Phosphoribosyl-N-formylglycinamide. 10-Formyltetrahydrofolate + 5'-Phosphoribosylglycinamide <=> Tetrahydrofolate + 5'-Phosphoribosyl-N-formylglycinamide (R04325, EC 2.1.2.2). Catalysed by phosphoribosylglycinamide formyltransferase 1: purN (LRC_11280).
  5'-Phosphoribosyl-N-formylglycinamide <=> 2-(Formamido)-N1-(5'-phosphoribosyl)acetamidine. ATP + 5'-Phosphoribosyl-N-formylglycinamide + L-Glutamine + H2O <=> ADP + Orthophosphate + 2-(Formamido)-N1-(5'-phosphoribosyl)acetamidine + L-Glutamate (R04463, EC 6.3.5.3). Catalysed by phosphoribosylformylglycinamidine synthase subunit PurS: purS (LRC_11330); phosphoribosylformylglycinamidine synthase subunit PurQ / glutaminase: purQ; phosphoribosylformylglycinamidine synthase subunit PurL: purL (LRC_11310).
  2-(Formamido)-N1-(5'-phosphoribosyl)acetamidine <=> Aminoimidazole ribotide. ATP + 2-(Formamido)-N1-(5'-phosphoribosyl)acetamidine <=> ADP + Orthophosphate + Aminoimidazole ribotide (R04208, EC 6.3.3.1). Catalysed by phosphoribosylformylglycinamidine cyclo-ligase: purM (LRC_11290).
  Aminoimidazole ribotide <=> 5-Carboxyamino-1-(5-phospho-D-ribosyl)imidazole. ATP + Aminoimidazole ribotide + HCO3- <=> ADP + Orthophosphate + 5-Carboxyamino-1-(5-phospho-D-ribosyl)imidazole (R07404, EC 6.3.4.18). Catalysed by 5-(carboxyamino)imidazole ribonucleotide synthase: purK (LRC_05000), purK (LRC_11380).
  5-Carboxyamino-1-(5-phospho-D-ribosyl)imidazole <=> 1-(5-Phospho-D-ribosyl)-5-amino-4-imidazolecarboxylate (R07405, EC 5.4.99.18). Catalysed by 5-(carboxyamino)imidazole ribonucleotide mutase: purE (LRC_11390).
  1-(5-Phospho-D-ribosyl)-5-amino-4-imidazolecarboxylate <=> 1-(5'-Phosphoribosyl)-5-amino-4-(N-succinocarboxamide)-imidazole. ATP + 1-(5-Phospho-D-ribosyl)-5-amino-4-imidazolecarboxylate + L-Aspartate <=> ADP + Orthophosphate + 1-(5'-Phosphoribosyl)-5-amino-4-(N-succinocarboxamide)-imidazole (R04591, EC 6.3.2.6). Catalysed by phosphoribosylaminoimidazole-succinocarboxamide synthase: purC (LRC_11340).
  1-(5'-Phosphoribosyl)-5-amino-4-(N-succinocarboxamide)-imidazole <=> 1-(5'-Phosphoribosyl)-5-amino-4-imidazolecarboxamide. 1-(5'-Phosphoribosyl)-5-amino-4-(N-succinocarboxamide)-imidazole <=> Fumarate + 1-(5'-Phosphoribosyl)-5-amino-4-imidazolecarboxamide (R04559, EC 4.3.2.2). Catalysed by adenylosuccinate lyase: purB (LRC_11370).
  1-(5'-Phosphoribosyl)-5-amino-4-imidazolecarboxamide <=> 1-(5'-Phosphoribosyl)-5-formamido-4-imidazolecarboxamide. 10-Formyltetrahydrofolate + 1-(5'-Phosphoribosyl)-5-amino-4-imidazolecarboxamide <=> Tetrahydrofolate + 1-(5'-Phosphoribosyl)-5-formamido-4-imidazolecarboxamide (R04560, EC 2.1.2.3). Catalysed by phosphoribosylaminoimidazolecarboxamide formyltransferase / IMP cyclohydrolase: purH.
  N6-Acetyl-LL-2,6-diaminoheptanedioate <=> N-Acetyl-L-2-amino-6-oxopimelate. N6-Acetyl-LL-2,6-diaminoheptanedioate + 2-Oxoglutarate <=> N-Acetyl-L-2-amino-6-oxopimelate + L-Glutamate (R04467, EC 2.6.1.-). Catalysed by aminotransferase: LRC_09360.
  UDP-glucose <=> D-Glucose 1-phosphate. UTP + D-Glucose 1-phosphate <=> Diphosphate + UDP-glucose (R00289, EC 2.7.7.9). Catalysed by UTP--glucose-1-phosphate uridylyltransferase: galU (LRC_06790).
  D-Fructose <=> D-Fructose 6-phosphate. ATP + D-Fructose <=> ADP + D-Fructose 6-phosphate (R00760, EC 2.7.1.4). Catalysed by fructokinase: scrK (LRC_01710).
  Sucrose <=> D-Fructose. Sucrose + H2O <=> D-Fructose + D-Glucose (R00801, EC 3.2.1.20, 3.2.1.26). Catalysed by alpha-glucosidase: LRC_18760; beta-fructofuranosidase: LRC_18790.
  Sinigrin-6-phosphate + H2O <=> Allyl isothiocyanate + Sulfate + D-Glucose 6-phosphate (R13792, EC 3.2.1.86). Catalysed by 6-phospho-beta-glucosidase: bglA (LRC_02230), bgl (LRC_02290), LRC_19590, LRC_19640.

[Other genes on the map]
  LRC_12090: Fatty acid/phospholipid synthesis protein [K03621; EC 2.3.1.274]

[Modules complete in this genome]
  Cysteine biosynthesis, serine => cysteine (M00021)
  Tryptophan biosynthesis, chorismate => tryptophan (M00023)
  C10-C20 isoprenoid biosynthesis, bacteria (M00364)
  Histidine biosynthesis, PRPP => histidine (M00026)
  Threonine biosynthesis, aspartate => homoserine => threonine (M00018)
  dTDP-L-Rha biosynthesis, Glc-1P => dTDP-L-Rha (M00793)
